A KEGG organism pathway
Organism: Trypanosoma brucei gambiense (Eukaryotes > Protists > Euglenozoa > Kinetoplasts)
The steps and any description are KEGG's general ones. This genome's genes are matched to them by orthology.

[Reactions]
- 6-Hydroxyhexanoic acid => Adipate semialdehyde. 6-Hydroxyhexanoic acid + NADP+ <=> Adipate semialdehyde + NADPH + H+ (R05231, EC 1.1.1.2). Catalysed by alcohol dehydrogenase (NADP+): TbgDal_II3200.

This pathway is Degradation of aromatic compounds - Trypanosoma brucei gambiense.
KEGG pathway tbg01220
Class: Pathway map
